Murein Recycling in Escherichia coli str. K-12 substr. MG1655
Subsystem of iML1515 (jclachance/BOFdat), a genome-scale metabolic model of Escherichia coli str. K-12 substr. MG1655. It holds 38 reactions and 40 genes.

reaction | equation | compartment | EC | gene rule | PMID
ALAALAD: D-alanine-D-alanine dipeptidase | H2O + D-Alanyl-D-alanine -> 2 D-Alanine | cytosol | 3.4.13.22 | ddpX [b1488] | -
MDDEP3pp: murein D,D-endopeptidase (murein5px4p) (periplasm) | H2O + two disacharide linked murein units, pentapeptide crosslinked tetrapeptide (A2pm->D-ala) (middle of chain) -> two linked disacharide pentapeptide and tetrapeptide murein units (uncrosslinked, middle of chain) | periplasm | - | dacB [b3182] or mepA [b2328] or pbpG [b2134] or mepS [b2175] or ampH [b0376] or mepH [b1655] or mepM [b1856] | -
MDDEP4pp: murein D,D-endopeptidase (murein4px4px4p) (periplasm) | H2O + three disacharide linked murein units (tetrapeptide crosslinked tetrapeptide (A2pm->D-ala) & tetrapeptide corsslinked tetrapeptide (A2pm->D-ala)) (middle of chain) -> three disacharide linked murein units (tetrapeptide crosslinked tetrapeptide (A2pm->D-ala), one uncrosslinked tetrapaptide) (middle of chain) | periplasm | - | dacB [b3182] or mepA [b2328] or pbpG [b2134] or ampH [b0376] or mepS [b2175] or mepH [b1655] or mepM [b1856] | -
MLTGY4pp: murein lytic transglycosylase (murein4px4p4p) (periplasm) | three disacharide linked murein units (tetrapeptide crosslinked tetrapeptide (A2pm->D-ala), one uncrosslinked tetrapaptide) (middle of chain) -> two disacharide linked murein units, tetrapeptide corsslinked tetrapeptide (A2pm->D-ala) (middle of chain) + N-Acetyl-D-glucosamine(anhydrous)N-Acetylmuramyl-tetrapeptide | periplasm | - | slt [b4392] or mltA [b2813] or mltB [b2701] or emtA [b1193] or mltC [b2963] or mltF [b2558] or mltD [b0211] or mltG [b1097] | -
AGM4PApp: N-Acetyl-D-glucosamine(anhydrous)N-Acetylmuramyl-tetrapeptide amidase (periplasm) | H2O + N-Acetyl-D-glucosamine(anhydrous)N-Acetylmuramyl-tetrapeptide -> L-alanine-D-glutamate-meso-2,6-diaminoheptanedioate-D-alanine + N-Acetyl-D-glucosamine(anhydrous)N-Acetylmuramic acid | periplasm | - | amiC [b2817] or amiB [b4169] or amiA [b2435] or amiD [b0867] | -
4PEPTabcpp: tetrapeptide (LalaDgluMdapDala) transport via ABC system (periplasm) | ATP [cytosol] + H2O [cytosol] + L-alanine-D-glutamate-meso-2,6-diaminoheptanedioate-D-alanine [periplasm] -> L-alanine-D-glutamate-meso-2,6-diaminoheptanedioate-D-alanine [cytosol] + H+ [cytosol] + ADP [cytosol] + Phosphate [cytosol] | several | - | (oppA [b1243] and oppF [b1247] and oppB [b1244] and oppC [b1245] and oppD [b1246]) or (yejA [b2177] and yejF [b2180] and yejB [b2178] and yejE [b2179]) | -
4PCP: tetrapeptide L,D-carboxypeptidase | L-alanine-D-glutamate-meso-2,6-diaminoheptanedioate-D-alanine + H2O -> D-Alanine + L-alanine-D-glutamate-meso-2,6-diaminoheptanedioate | cytosol | - | ldcA [b1192] | -
LADGMDH: L-alanyl-gamma-D-glutamyl-meso-diaminopimelate hydrolase | L-alanine-D-glutamate-meso-2,6-diaminoheptanedioate + H2O -> L-alanine-D-glutamate + meso-2,6-Diaminoheptanedioate | cytosol | - | mpaA [b1326] | -
ALAGLUE: L-alanyl-gamma-glutamate epimerase | L-alanine-D-glutamate <-> L-alanine-L-glutamate | cytosol | 5.1.1.20 | ycjG [b1325] | -
LALGP: L-alanyl-gamma-L-glutamate peptidase | L-alanine-L-glutamate + H2O -> L-Glutamate + L-Alanine | cytosol | 3.4.13.18 | pepD [b0237] | -
UM3PL: UDP-N-acetylmuramate:L-alanyl-gamma-D-glutamyl-meso-diaminopimelate ligase | ATP + UDP-N-acetylmuramate + L-alanine-D-glutamate-meso-2,6-diaminoheptanedioate -> ADP + H+ + Phosphate + UDP-N-acetylmuramoyl-L-alanyl-D-gamma-glutamyl-meso-2,6-diaminopimelate | cytosol | - | mpl [b4233] | -
UM4PL: UDP-N-acetylmuramate:L-alanyl-gamma-D-glutamyl-meso-diaminopimelate-D-alanine ligase | L-alanine-D-glutamate-meso-2,6-diaminoheptanedioate-D-alanine + ATP + UDP-N-acetylmuramate -> UDP-N-acetylmuramoyl-L-alanyl-D-gamma-glutamyl-meso-2,6-diaminopimelate-D-alanine + H+ + ADP + Phosphate | cytosol | - | mpl [b4233] | -
UM4PCP: UDP-N-acetylmuramoyl-L-alanyl-D-gamma-glutamyl-meso-2,6-diaminopimelate-D-alanine L,D-carboxypeptidase | H2O + UDP-N-acetylmuramoyl-L-alanyl-D-gamma-glutamyl-meso-2,6-diaminopimelate-D-alanine -> D-Alanine + UDP-N-acetylmuramoyl-L-alanyl-D-gamma-glutamyl-meso-2,6-diaminopimelate | cytosol | - | ldcA [b1192] | -
4PCPpp: tetrapeptide L,D-carboxypeptidase (periplasm) | H2O + L-alanine-D-glutamate-meso-2,6-diaminoheptanedioate-D-alanine -> L-alanine-D-glutamate-meso-2,6-diaminoheptanedioate + D-Alanine | periplasm | - | mepS [b2175] | -
3PEPTabcpp: tripeptide (LalaDgluMdap) transport via ABC system (periplasm) | H2O [cytosol] + L-alanine-D-glutamate-meso-2,6-diaminoheptanedioate [periplasm] + ATP [cytosol] -> H+ [cytosol] + ADP [cytosol] + L-alanine-D-glutamate-meso-2,6-diaminoheptanedioate [cytosol] + Phosphate [cytosol] | several | - | (oppC [b1245] and oppF [b1247] and oppB [b1244] and mppA [b1329] and oppD [b1246]) or (yejA [b2177] and yejF [b2180] and yejB [b2178] and yejE [b2179]) or (oppC [b1245] and oppF [b1247] and oppD [b1246] and oppB [b1244] and oppA [b1243]) | -
AGMt2pp: GlcNAc-anhMurNAc transport in via proton symport (periplasm) | H+ [periplasm] + N-Acetyl-D-glucosamine(anhydrous)N-Acetylmuramic acid [periplasm] -> H+ [cytosol] + N-Acetyl-D-glucosamine(anhydrous)N-Acetylmuramic acid [cytosol] | several | - | ampG [b0433] | -
AGMH: N-Acetyl-D-glucosamine(anhydrous)N-Acetylmuramyl beta -1,4-N-acetylglucosaminidase | H2O + N-Acetyl-D-glucosamine(anhydrous)N-Acetylmuramic acid -> N-Acetyl-D-glucosamine + 1,6-anhydrous-N-Acetylmuramate | cytosol | - | nagZ [b1107] | -
ACGAMK: N-acetylglucosamine kinase | N-Acetyl-D-glucosamine + ATP -> N-Acetyl-D-glucosamine 6-phosphate + ADP + H+ | cytosol | 2.7.1.59 | nagK [b1119] | -
ANHMK: 1,6-anhydrous-N-Acetylmuramate kinase | H2O + ATP + 1,6-anhydrous-N-Acetylmuramate -> H+ + ADP + N-acetylmuramate 6-phosphate | cytosol | - | anmK [b1640] | -
AGM4Pt2pp: GlcNAc-anhMurNAc tetrapeptide transport in via proton symport (periplasm) | H+ [periplasm] + N-Acetyl-D-glucosamine(anhydrous)N-Acetylmuramyl-tetrapeptide [periplasm] -> N-Acetyl-D-glucosamine(anhydrous)N-Acetylmuramyl-tetrapeptide [cytosol] + H+ [cytosol] | several | - | ampG [b0433] | -
AGM4PA: N-Acetyl-D-glucosamine(anhydrous)N-Acetylmuramyl-tetrapeptide amidase | H2O + N-Acetyl-D-glucosamine(anhydrous)N-Acetylmuramyl-tetrapeptide -> L-alanine-D-glutamate-meso-2,6-diaminoheptanedioate-D-alanine + N-Acetyl-D-glucosamine(anhydrous)N-Acetylmuramic acid | cytosol | - | ampD [b0110] | -
AGM4PCP: N-Acetyl-D-glucosamine(anhydrous)N-Acetylmuramyl-tetrapeptide L,D-carboxypeptidase | N-Acetyl-D-glucosamine(anhydrous)N-Acetylmuramyl-tetrapeptide + H2O -> D-Alanine + N-Acetyl-D-glucosamine(anhydrous)N-Acetylmuramyl-tripeptide | cytosol | - | ldcA [b1192] | -
AGM3PA: N-Acetyl-D-glucosamine(anhydrous)N-Acetylmuramyl-tripeptide amidase | H2O + N-Acetyl-D-glucosamine(anhydrous)N-Acetylmuramyl-tripeptide -> L-alanine-D-glutamate-meso-2,6-diaminoheptanedioate + N-Acetyl-D-glucosamine(anhydrous)N-Acetylmuramic acid | cytosol | - | ampD [b0110] | -
AGM3PH: N-Acetyl-D-glucosamine(anhydrous)N-Acetylmuramyl-tripeptide beta -1,4-N-acetylglucosaminidase | H2O + N-Acetyl-D-glucosamine(anhydrous)N-Acetylmuramyl-tripeptide -> N-Acetyl-D-glucosamine + 1,6-anhydrous-N-Acetylmuramyl-tripeptide | cytosol | - | nagZ [b1107] | -
AM3PA: anhydrous-N-Acetylmuramyl-tripeptide amidase | H2O + 1,6-anhydrous-N-Acetylmuramyl-tripeptide -> 1,6-anhydrous-N-Acetylmuramate + L-alanine-D-glutamate-meso-2,6-diaminoheptanedioate | cytosol | - | ampD [b0110] | -
AGM4PH: N-Acetyl-D-glucosamine(anhydrous)N-Acetylmuramyl-tetrapeptide beta -1,4-N-acetylglucosaminidase | N-Acetyl-D-glucosamine(anhydrous)N-Acetylmuramyl-tetrapeptide + H2O -> N-Acetyl-D-glucosamine + 1,6-anhydrous-N-Acetylmuramyl-tetrapeptide | cytosol | - | nagZ [b1107] | -
AM4PCP: anhydrous-N-Acetylmuramyl-tetrapeptide L,D-carboxypeptidase | 1,6-anhydrous-N-Acetylmuramyl-tetrapeptide + H2O -> D-Alanine + 1,6-anhydrous-N-Acetylmuramyl-tripeptide | cytosol | - | ldcA [b1192] | -
AM4PA: anhydrous-N-Acetylmuramyl-tetrapeptide amidase | 1,6-anhydrous-N-Acetylmuramyl-tetrapeptide + H2O -> 1,6-anhydrous-N-Acetylmuramate + L-alanine-D-glutamate-meso-2,6-diaminoheptanedioate-D-alanine | cytosol | - | ampD [b0110] | -
AGM4PCPpp: N-Acetyl-D-glucosamine(anhydrous)N-Acetylmuramyl-tetrapeptide L,D-carboxypeptidase (periplasmic) | H2O + N-Acetyl-D-glucosamine(anhydrous)N-Acetylmuramyl-tetrapeptide -> N-Acetyl-D-glucosamine(anhydrous)N-Acetylmuramyl-tripeptide + D-Alanine | periplasm | - | mepS [b2175] | -
AGM3Pt2pp: GlcNAc-anhMurNAc tripeptide transport in via proton symport (periplasm) | H+ [periplasm] + N-Acetyl-D-glucosamine(anhydrous)N-Acetylmuramyl-tripeptide [periplasm] -> N-Acetyl-D-glucosamine(anhydrous)N-Acetylmuramyl-tripeptide [cytosol] + H+ [cytosol] | several | - | ampG [b0433] | -
AGM3PApp: N-Acetyl-D-glucosamine(anhydrous)N-Acetylmuramyl-tripeptide amidase (periplasm) | H2O + N-Acetyl-D-glucosamine(anhydrous)N-Acetylmuramyl-tripeptide -> L-alanine-D-glutamate-meso-2,6-diaminoheptanedioate + N-Acetyl-D-glucosamine(anhydrous)N-Acetylmuramic acid | periplasm | - | amiB [b4169] or amiA [b2435] or amiC [b2817] or amiD [b0867] | -
MDDEP1pp: murein D,D-endopeptidase (murein4px4p) (periplasm) | two disacharide linked murein units, tetrapeptide corsslinked tetrapeptide (A2pm->D-ala) (middle of chain) + H2O -> two linked disacharide tetrapeptide murein units (uncrosslinked, middle of chain) | periplasm | - | dacB [b3182] or mepA [b2328] or pbpG [b2134] or mepH [b1655] or mepM [b1856] or mepS [b2175] or ampH [b0376] | -
MLTGY1pp: murein lytic transglycosylase (murein4p4p) (periplasm) | two linked disacharide tetrapeptide murein units (uncrosslinked, middle of chain) -> 2 N-Acetyl-D-glucosamine(anhydrous)N-Acetylmuramyl-tetrapeptide | periplasm | - | mltC [b2963] or slt [b4392] or mltA [b2813] or mltB [b2701] or emtA [b1193] or mltF [b2558] or mltD [b0211] or mltG [b1097] | -
MLDEP1pp: murein L,D-endopeptidase (murein3px3p) (periplasm) | H2O + two disacharide linked murein units, tripeptide crosslinked tripeptide (A2pm->A2pm) (middle of chain) -> two linked disacharide tripeptide murein units (uncrosslinked, middle of chain) | periplasm | - | mepA [b2328] | -
MLTGY3pp: murein lytic transglycosylase (murein3p3p) (periplasm) | two linked disacharide tripeptide murein units (uncrosslinked, middle of chain) -> 2 N-Acetyl-D-glucosamine(anhydrous)N-Acetylmuramyl-tripeptide | periplasm | - | slt [b4392] or mltA [b2813] or mltB [b2701] or emtA [b1193] or mltC [b2963] or mltF [b2558] or mltD [b0211] or mltG [b1097] | -
MLDEP2pp: murein L,D-endopeptidase (murein5px3p) (periplasm) | H2O + two disacharide linked murein units, pentapeptide corsslinked tripeptide (A2pm->A2pm) (middle of chain) -> two linked disacharide pentapeptide and tripeptide murein units (uncrosslinked, middle of chain) | periplasm | - | mepA [b2328] | -
MDDEP2pp: murein D,D-endopeptidase (murein3px4p) (periplasm) | H2O + two disacharide linked murein units, tripeptide crosslinked tetrapeptide (A2pm->D-ala) (middle of chain) -> two linked disacharide tetrapeptide and tripeptide murein units (uncrosslinked, middle of chain) | periplasm | - | dacB [b3182] or mepA [b2328] or pbpG [b2134] or mepH [b1655] or mepM [b1856] or mepS [b2175] or ampH [b0376] | -
MLTGY2pp: murein lytic transglycosylase (murein4p3p) (periplasm) | two linked disacharide tetrapeptide and tripeptide murein units (uncrosslinked, middle of chain) -> N-Acetyl-D-glucosamine(anhydrous)N-Acetylmuramyl-tripeptide + N-Acetyl-D-glucosamine(anhydrous)N-Acetylmuramyl-tetrapeptide | periplasm | - | mltC [b2963] or slt [b4392] or mltA [b2813] or mltB [b2701] or emtA [b1193] or mltF [b2558] or mltD [b0211] or mltG [b1097] | -